NAD metabolism in Streptococcus agalactiae GB00115
Subsystem of AGORA2 Streptococcus agalactiae GB00115, a genome-scale metabolic model of Streptococcus agalactiae GB00115, version 2.01. It holds 14 reactions and 17 genes.

- ATP + NAD+ → ADP + H+ + NADP+ in the cytosol. NAD Kinase (EC 2.7.1.23), encoded by SAG0312_RS118235.
- dTTP + NAD+ → dTDP + H+ + NADP+ in the cytosol. NAD kinase (dTTP) (EC 2.7.1.23), encoded by SAG0312_RS118235.
- ATP + H+ + NMN → NAD+ + Diphosphate in the cytosol. nicotinamide-nucleotide adenylyltransferase (EC 2.7.7.1, 2.7.7.18), encoded by SAG0312_RS115260.
- ADP + H+ + NMN → ATP + N-Ribosylnicotinamide in the cytosol. NMN phosphatase (EC 3.1.3.2), encoded by SAG0312_RS118640.
- phosphate + N-Ribosylnicotinamide ⇌ H+ + Nicotinamide + alpha-D-Ribose 1-phosphate in the cytosol. Purine-Nucleoside Phosphorylase (EC 2.4.2.-, 2.4.2.1), encoded by (SAG0312_RS119915 or SAG0312_RS119925) or SAG0312_RS119925 or (WP_000022110.1 or WP_000173383.1).
- H2O + Nicotinamide → Nicotinate + Ammonium in the cytosol. nicotinamidase (EC 3.5.1.19), encoded by SAG0312_RS115200.
- H+ + Nicotinate + 5-Phospho-alpha-D-ribose 1-diphosphate → Nicotinate D-ribonucleotide + Diphosphate in the cytosol. NAPRTase (EC 2.4.2.11), encoded by WP_000276178.1 or SAG0312_RS111400.
- ATP + H+ + Nicotinate D-ribonucleotide → Deamino-NAD+ + Diphosphate in the cytosol. Nicotinate-Nucleotide Adenylyltransferase (EC 2.7.7.1, 2.7.7.18), encoded by 1154903.3.968_4.peg.
- ATP + Deamino-NAD+ + Ammonium → AMP + H+ + NAD+ + Diphosphate in the cytosol. NAD synthase (nh3) (EC 6.3.1.5, 6.3.5.1), encoded by 1154903.3.1788.peg.
- ATP + Deamino-NAD+ + L-glutamine + H2O → AMP + L-glutamate + H+ + NAD+ + Diphosphate in the cytosol. NAD Synthase (Glutamine-Hydrolysing) (EC 6.3.5.1), encoded by WP_001042246.1.
- 5,6-Dimethylbenzimidazole + Nicotinate D-ribonucleotide → N1-(5-Phospho-alpha-D-ribosyl)-5,6-dimethylbenzimidazole + H+ + Nicotinate in the cytosol. Nicotinate-nucleotide dimethylbenzimidazole phosphoribosyltransferase (EC 2.4.2.21), no gene assigned.
- H+ + Nicotinate + alpha-D-Ribose 1-phosphate ⇌ Nicotinate D-ribonucleoside + phosphate in the cytosol. nucleotide phosphatase (EC 2.4.2.1), encoded by (SAG0312_RS119915 or SAG0312_RS119925) or (WP_000022110.1 or WP_000173383.1).
- H2O + Nicotinate D-ribonucleotide → Nicotinate D-ribonucleoside + phosphate in the cytosol. Nicotinate D-Ribonucleotide Phosphohydrolase (EC 3.1.3.-, 3.1.3.5), encoded by SAG0312_RS110950.
- Hydrogen peroxide + H+ + NADH → 2 H2O + NAD+ in the cytosol. NADH peroxidase, encoded by (SAG0312_RS111310 or SAG0312_RS118820 or WP_000137255.1) or (SAG0312_RS118820 or WP_000137255.1 or SAG0312_RS111310).